BiGGr 562_33717: Glutamate metabolism
Organism: Escherichia coli (genome 562.33717)
4 reactions and 6 genes.
The model file names no subsystems; reactions are grouped by the subsystem or pathway that their identifiers have in BiGG, VMH, KEGG or MetaCyc, so a group may be only a fragment of its pathway.

1. glutaminase (GLUNpp), EC 1.4.1.13, 1.4.7.1, 3.5.1.2
   L-glutamine + H2O => L-glutamate(1-) + ammonium  (periplasm)
   Genes: GPCPAJDF_00791
   Rhea 15889

2. Glutamate Decarboxylase (GLUDC), EC 4.1.1.15
   L-glutamate(1-) + hydron => gamma-aminobutyric acid + CO2  (cytosol)
   Genes: GPCPAJDF_00232 or GPCPAJDF_02251
   Rhea 17785

3. glutamate synthase (NADPH) (GLUSy), EC 1.4.1.13
   2-oxoglutarate(2-) + L-glutamine + hydron + NADPH(4-) => 2 L-glutamate(1-) + NADP(3-)  (cytosol)
   Genes: GPCPAJDF_00540 and GPCPAJDF_00541
   Rhea 15501

4. glutamine synthetase (GLNS), EC 6.3.1.2
   ATP(4-) + L-glutamate(1-) + ammonium => ADP(3-) + L-glutamine + hydron + phosphate  (cytosol)
   Genes: GPCPAJDF_04263
   Rhea 16169